1207470.4 (emmamglass/PATHGENN), a genome-scale metabolic model of Streptococcus pyogenes M1 476: subsystems with one or two reactions
The model file names no subsystems; reactions are grouped by the subsystem or pathway that their identifiers have in BiGG, VMH, KEGG or MetaCyc, so a group may be only a fragment of its pathway.
Identifiers like anp:FK178_02555 are KEGG genes, often of other species, which seem to stand in for this genome's matching genes.

Retinol metabolism
1. Retinol Dehydrogenase, EC 1.1.1.1, 1.1.1.105
   Retinol + NAD <=> NADH + Retinal + H+  (cytosol)
   Genes: anp:FK178_02555 or spy:SPy_0044 or std:SPPN_10495

Biosynthesis of ansamycins
1. 1-deoxy-1-imino-D-erythrose 4-phosphate synthase, EC 2.2.1.1
   ribose-5-phosphate + Aminofructose 6-phosphate <=> Iminoerythrose 4-phosphate + Sedoheptulose7-phosphate  (cytosol)
   Genes: apv:Apar_0129 or spy:SPy_1676

Carbon fixation in photosynthetic organisms
1. Transketolase, Putative, EC 2.2.1.1
   D-fructose-6-phosphate + Glyceraldehyde3-phosphate <=> D-Erythrose4-phosphate + D-Xylulose5-phosphate  (cytosol)
   Genes: apv:Apar_0129 or spy:SPy_1676
2. Sedoheptulose 1,7-Bisphosphate D-Glyceraldehyde-3-Phosphate-Lyase, EC 4.1.2.-, 4.1.2.13
   Glycerone-phosphate + D-Erythrose4-phosphate <=> Sedoheptulose 1,7-bisphosphate  (cytosol)
   Genes: spy:SPy_1889

N-Glycan biosynthesis
1. GDPmannose:dolichyl-phosphate O-beta-D-mannosyltransferase, EC 2.4.1.83
   GDP-mannose + Dolichyl phosphate + H+ <=> Dolichyl phosphate D-mannose + GDP  (cytosol)
   Genes: psf:PSE_3520 or asul:DFR86_08070 or sol:Ssol_0974 or msub:BK009_05120

Nitrogen metabolism
1. ATP:carbamate phosphotransferase, EC 2.7.2.2
   Carbamate + ATP <=> ADP + Carbamoylphosphate  (cytosol)
   Genes: spy:SPy_0833 or spy:SPy_1541 or haxi:HAALTHF_04080n or ctc:CTC_01706 or spy:SPy_0835
2. ethylnitronate:oxygen 2-oxidoreductase (nitrite-forming), EC 1.13.12.16
   Ethylnitronate + O2 + FMNH2 + H+ <=> FMN + Acetaldehyde + Nitrite + H2O  (cytosol)
   Genes: amij:EQM06_11510 or abut:Ami103574_14870

Glycosphingolipid biosynthesis - ganglio series
1. N-Acetyl-D-galactosaminyl-(N-acetylneuraminyl)-D-galactosyl-D- glucosylceramide N-acetylhexosaminohydrolase, EC 3.2.1.52
   GM2 + H2O <=> N-Acetyl-beta-D-galactosamine + GM3  (cytosol)
   Genes: fbe:FF125_09250 or stv:V470_10735

Ascorbate and aldarate metabolism
1. rxn07486, EC 2.7.1.69
   L-Ascorbate + Protein N-pros-phosphohistidine <=> L-Ascorbate 6-phosphate + Protein histidine  (cytosol)
   Genes: pih:UB51_09680 or spy:SPy_0175 or vpn:A21D_03954 or spy:SPy_1952 or spz:M5005_Spy0150 or spy:SPy_1949 or spm:spyM18_2016 or spy:SPy_1950 or spz:M5005_Spy0148
2. L-ascorbate 6-phosphate lactonase, EC 3.1.1.-
   L-Ascorbate 6-phosphate + H2O <=> 3-keto-L-gulonate-6-phosphate  (cytosol)
   Genes: spy:SPy_0182

Styrene degradation
1. Acrylamidase, EC 3.5.1.4
   Acrylamide + H2O => Acrylate + NH3  (cytosol)
   Genes: spy:SPy_0902 or lagg:B0E33_10030 or vei:Veis_0353
2. rxn03704, EC 1.13.11.2
   3-Vinylcatechol + O2 => 2-Hydroxy-6-oxoocta-2,4,7-trienoate + H+  (cytosol)
   Genes: spy:SPy_2103 or too:C7K38_03785

Tryptophan metabolism
1. Indole Acetamide Hydrolase, EC 3.5.1.4
   Indole-3-acetamide + H2O => Indoleacetate + NH3  (cytosol)
   Genes: spy:SPy_0902 or lagg:B0E33_10030 or vei:Veis_0353
2. 2-Aminomuconate Aminohydrolase, EC 3.5.99.5
   o-Aminomuconate + H2O => NH3 + 4-Oxalocrotonate  (cytosol)
   Genes: lyt:DWG18_05825

Aminoacyl-tRNA biosynthesis
1. Glu-Trna(Gln):L-Glutamine Amido-Ligase(Adp-Forming), EC 6.3.5.7
   Glu-tRNA(Gln) + H2O + ATP + L-Glutamine <=> Gln-tRNA(Gln) + ADP + Phosphate + L-Glutamate + H+  (cytosol)
   Genes: spy:SPy_1770 or spz:M5005_Spy1507 or spy:SPy_1772
2. Asp-tRNA(Asn):L-glutamine amido-ligase (ADP-forming), EC 6.3.5.6
   Asn-tRNA(Asn) + ADP + Phosphate + L-Glutamate + 2 H+ <=> Asp-tRNA(Asn) + H2O + ATP + L-Glutamine  (cytosol)
   Genes: spy:SPy_1770 or spz:M5005_Spy1507 or spy:SPy_1772

Biosynthesis of unsaturated fatty acids
1. rxn07573, EC 1.1.1.-
   3-Oxostearoyl-CoA + NADPH + H+ <=> 3-Hydroxystearoyl-CoA + NADP  (cytosol)
   Genes: spy:SPy_1749 or spy:SPy_0440

glycerol degradation V
1. Phosphoenolpyruvate:glycerone phosphotransferase, EC 2.7.1.121
   Phosphoenolpyruvate + Glycerone => Glycerone-phosphate + Pyruvate  (cytosol)
   Genes: seq:SZO_05670 or oan:Oant_4071 or mpro:BJP34_00205 or cai:Caci_1098

pyruvate fermentation to acetate and lactate I
1. Pyruvate Dehydrogenase, EC 1.2.1.-, 1.2.1.M10, 1.2.4.1
   NAD + CoA + Pyruvate <=> NADH + CO2 + Acetyl-CoA  (cytosol)
   Genes: spy:SPy_1028 or spy:SPy_1029 or spy:SPy_1031 or spy:SPy_1026 or spz:M5005_Spy0752

Citrate cycle (TCA cycle)
1. Complex_II, EC 1.3.5.1
   Succinate + Q <=> Fumarate + QH2  (cytosol)
   Genes: lpd:AYR62_15150 or kin:AB182_14430

molybdenum cofactor biosynthesis
1. Adenylyl-Molybdopterin:Molybdate Molybdate Transferase (Amp-Forming), EC 2.10.1.1
   Molybdate + 5'-O-{[({[(5aR,8R,9aR)-2-amino-4-oxo-6-sulfanyl-7-sulfido-3,5,5a,8,9a,10-hexahydro-4H-pyrano[3,2-g]pteridin-8-yl]methoxy}phosphinato)oxy]phosphinato}adenosine + H+ <=> Mo-molybdopterin + H2O + AMP  (cytosol)
   Genes: iva:Isova_2221 or aai:AARI_04680

Lipopolysaccharide biosynthesis
1. CTP:3-deoxy-D-manno-octulosonate cytidylyltransferase, EC 2.7.7.38
   KDO + CTP => CMP-KDO + PPi + H+  (cytosol)
   Genes: lyj:FKV23_08795

Caprolactam degradation
1. epsilon-Caprolactone lactonohydrolase, EC 3.1.1.-, 3.1.1.17
   2-Oxepanone + H2O => 6-Hydroxyhexanoate + H+  (cytosol)
   Genes: spz:M5005_Spy1069 or sequ:Q426_07040 or lmoi:VV02_08280

Sphingolipid metabolism
1. Sulfatide sulfohydrolase, EC 3.1.6.1, 3.1.6.8
   Sulfatide + H2O <=> Cerebroside + Sulfate + H+  (cytosol)
   Genes: vir:X953_15095
2. R06099, EC 3.2.1.23
   LacCer + H2O <=> alpha-D-Galactose + Glucocerebroside  (cytosol)
   Genes: spy:SPy_1586

Steroid hormone biosynthesis
1. Estrone 3-sulfate sulfohydrolase, EC 3.1.6.1, 3.1.6.2
   Estrone 3-sulfate + H2O => Estrone + Sulfate + H+  (cytosol)
   Genes: vir:X953_15095

Valine, leucine and isoleucine biosynthesis
1. Valine--Pyruvate Aminotransferase, EC 2.6.1.66
   L-Valine + Pyruvate <=> L-Alanine + 3-Methyl-2-oxobutanoate  (cytosol)
   Genes: spy:SPy_1779

citrate lyase activation
1. Atp:3'-Dephospho-Coa 5-Triphosphoribosyltransferase, EC 2.4.2.52, 2.7.8.25
   ATP + Dephospho-CoA <=> 2'-(5''-triphosphoribosyl)-3'-dephospho-CoA + Adenine  (cytosol)
   Genes: spy:SPy_1178 or auh:AWM75_07060 or lpse:FGL85_07390

Lysine degradation
1. Butanoyl-CoA:acetoacetate CoA-transferase, EC 2.8.3.9
   Acetoacetate + Butyryl-CoA <=> Butyrate + Acetoacetyl-CoA  (cytosol)
   Genes: spy:SPy_1638 or spy:SPy_0141 or spy:SPy_0142 or spy:SPy_1639
2. glutarate-semialdehyde:NAD+ oxidoreductase, EC 1.2.1.20
   5-Oxopentanoate + H2O + NAD <=> Glutarate + NADH + 2 H+  (cytosol)
   Genes: spy:SPy_1067

Cyanoamino acid metabolism
1. (R)-Prunasin beta-D-glucohydrolase, EC 3.2.1.118
   H2O + (R)-Prunasin <=> Mandelonitrile + ALPHA-D-GLUCOSE  (cytosol)
   Genes: noa:BKM31_32915 or spy:SPy_1599
2. amygdalin beta-glucosidase, EC 3.2.1.117
   (R)-Prunasin + ALPHA-D-GLUCOSE <=> (R)-Amygdalin + H2O  (cytosol)
   Genes: noa:BKM31_32915 or spy:SPy_1599

Phenylpropanoid biosynthesis
1. Beta-D-Glucosyl-2-Coumarinate Glucohydrolase, EC 3.2.1.21
   beta-D-Glucosyl-2-coumarinate + H2O <=> 2-Coumarinate + beta-D-Glucose  (cytosol)
   Genes: noa:BKM31_32915 or spy:SPy_1599
2. S-Adenosyl-L-Methionine:Caffeoyl-Coa 3-O-Methyltransferase, EC 2.1.1.104
   5-Hydroxyferuloyl-CoA + S-Adenosyl-L-methionine <=> Sinapoyl-CoA + S-Adenosyl-homocysteine + H+  (cytosol)
   Genes: bsto:C0V70_03435

Naphthalene degradation
1. Alcohol:Nad+ Oxidoreductase, EC 1.1.1.1
   (2-Naphthyl)methanol + NAD <=> 2-Naphthaldehyde + NADH + H+  (cytosol)
   Genes: spy:SPy_0044 or std:SPPN_10495 or spz:M5005_Spy0039
2. 1-Hydroxymethylnaphthalene:Nad+ Oxidoreductase, EC 1.1.1.1
   1-Naphthalenemethanol + NAD <=> 1-Naphthaldehyde + NADH + H+  (cytosol)
   Genes: spy:SPy_0044 or std:SPPN_10495 or spz:M5005_Spy0039

Tyrosine metabolism
1. 3,4-Dihydroxyphenylglycolaldehyde Reductase, EC 1.1.1.1
   3,4-Dihydroxymandelaldehyde + NADH + H+ <=> 3,4-Dihydroxyphenylethyleneglycol + NAD  (cytosol)
   Genes: spy:SPy_0044 or std:SPPN_10495 or spz:M5005_Spy0039

enterobacterial common antigen biosynthesis
1. Udp-N-Acetyl-D-Glucosamine:Undecaprenyl-Phosphate N-Acetyl-D-Glucosamine Phosphotransferase, EC 2.7.8.33
   UDP-N-acetylglucosamine + Undecaprenylphosphate <=> Undecaprenyl diphospho N-acetyl-glucosamine + UMP  (cytosol)
   Genes: spya:A20_0286

trehalose degradation I (low osmolarity)
1. R06113, EC 3.2.1.122, 3.2.1.93
   H2O + Trehalose 6-phosphate <=> beta-D-Glucose + beta-D-Glucose 6-phosphate  (cytosol)
   Genes: spy:SPy_2096

cyanate degradation
1. Carbonic acid hydro-lyase, EC 4.2.1.1
   H+ + H2CO3 <=> H2O + CO2  (cytosol)
   Genes: spy:SPy_0237

superpathway of cytosolic glycolysis (plants), pyruvate dehydrogenase and TCA cycle
1. 2-Oxoglutarate dehydrogenase complex, EC 1.2.1.M9, 1.2.4.2, 1.8.1.4
   NAD + CoA + 2-Oxoglutarate <=> Succinyl-CoA + NADH + CO2  (cytosol)
   Genes: spy:SPy_1031

Biotin metabolism
1. Biotin:CoA ligase (AMP-forming), EC 6.2.1.11, 6.3.4.10, 6.3.4.11
   BIOT + ATP => Biotinyl-5-AMP + PPi  (cytosol)
   Genes: spy:SPy_1362
2. Biotinyl-5'-AMP:apo-[carboxylase] ligase (AMP-forming), EC 6.3.4.10, 6.3.4.11, 6.3.4.15
   Apo-[carboxylase] + Biotinyl-5-AMP <=> AMP + 2 H+ + Holo-[carboxylase]  (cytosol)
   Genes: spy:SPy_1362

Lipoic acid metabolism
1. ATP:lipoate adenylyltransferase, EC 2.7.7.63
   (R)-Lipoic acid + ATP => PPi + Lipoyl-AMP  (cytosol)
   Genes: plh:VT85_09320 or spy:SPy_1214 or spy:SPy_1033
2. rxn07585, EC 2.7.7.63
   Lipoyl-AMP + Apoprotein <=> Protein N6-(lipoyl)lysine + AMP + 2 H+  (cytosol)
   Genes: plh:VT85_09320 or spy:SPy_1214 or spy:SPy_1033

Arachidonic acid metabolism
1. Glutathione: 15-HPETE oxidoreductase, EC 1.11.1.9
   15(S)-HPETE + 2 GSH => Oxidized glutathione + 15(S)-HETE + H2O  (cytosol)
   Genes: spy:SPy_0605 or hdn:Hden_1961
2. Glutathione: 5-HPETE oxidoreductase, EC 1.11.1.9
   5(S)-HPETE + 2 GSH => 5-HETE + H2O + Oxidized glutathione  (cytosol)
   Genes: spy:SPy_0605 or hdn:Hden_1961

Biosynthesis of vancomycin group antibiotics
1. rxn04482
   (S)-4-Hydroxymandelate + FMN <=> 4-Hydroxybenzoylformate + FMNH2  (cytosol)
   Genes: noe:CLI64_13360

beta-Alanine metabolism
1. 3-Hydroxypropionyl-CoA hydro-lyase, EC 4.2.1.116, 4.2.1.17
   3-Hydroxypropanoyl-CoA <=> Acrylyl-CoA + H2O  (cytosol)
   Genes: dex:HWD60_13890

unsaturated, even numbered fatty acid beta-oxidation
1. Atech2, EC 4.2.1.119, 4.2.1.17, 4.2.1.55
   3-Hydroxybutanoyl-CoA <=> H2O + Crotonyl-CoA  (cytosol)
   Genes: dex:HWD60_13890

Taurine and hypotaurine metabolism
1. Acetate Kinase (Ec:2.7.2.1), EC 2.7.2.15
   ATP + Acetate <=> ADP + Acetylphosphate  (cytosol)
   Genes: spy:SPy_0109 or achr:C2U31_11105
2. Acetyl-Coa:Phosphate Acetyltransferase, EC 2.3.1.8
   Phosphate + Acetyl-CoA <=> CoA + Acetylphosphate  (cytosol)
   Genes: spy:SPy_1128

superpathway of seleno-compound metabolism
1. O3-Acetyl-L-serine acetate-lyase (adding hydrogen sulfide), EC 2.5.1.47
   O-Acetyl-L-serine + Selenide <=> Selenocysteine + Acetate  (cytosol)
   Genes: spy:SPy_1618

lactose degradation II
1. 3-Ketolactose Hydrolase, EC 3.2.1.23
   3-Ketolactose + H2O <=> 3-Keto-beta-D-galactose + beta-D-Glucose  (cytosol)
   Genes: spy:SPy_1586

iron reduction and absorption
1. RXN-9458.ce
   2 Fe2+ [extracellular] => 2 Fe2+ [cytosol]

C4 photosynthetic carbon assimilation cycle, NAD-ME type
1. L-alanine transport via diffusion (extracellular to periplasm)
   L-Alanine [extracellular] => L-Alanine [cytosol]